A KEGG organism pathway
Organism: Acinetobacter sp. AS23 (Prokaryotes > Bacteria > other Gammaproteobacteria > Acinetobacter)
Derived from the reference map by orthology, which does not show that the pathway is active here.
Only part of this genome's gene assignments is listed here.

Reaction sequence 1 (genes listed for only part of it)
Step 1: Malonyl-[acyl-carrier protein] => Malonyl-[acp] methyl ester. S-Adenosyl-L-methionine + Malonyl-[acyl-carrier protein] <=> S-Adenosyl-L-homocysteine + Malonyl-[acp] methyl ester (R09543, EC 2.1.1.197). Catalysed by malonyl-CoA O-methyltransferase: bioC (K6I41_15155).
Step 2: Malonyl-[acp] methyl ester => 3-Ketoglutaryl-[acp] methyl ester. Malonyl-[acp] methyl ester + Malonyl-[acyl-carrier protein] <=> 3-Ketoglutaryl-[acp] methyl ester + CO2 + Acyl-carrier protein (R10115, EC 2.3.1.41). Catalysed by 3-oxoacyl-[acyl-carrier-protein] synthase I: K6I41_18515.
Step 3: 3-Ketoglutaryl-[acp] methyl ester => 3-Hydroxyglutaryl-[acp] methyl ester. Reaction R10116.
Step 4: 3-Hydroxyglutaryl-[acp] methyl ester => Enoylglutaryl-[acp] methyl ester. Reaction R10117.
Step 5: Enoylglutaryl-[acp] methyl ester => Glutaryl-[acp] methyl ester. Enoylglutaryl-[acp] methyl ester + NADPH + H+ <=> Glutaryl-[acp] methyl ester + NADP+ (R10118, EC 1.3.1.10). Catalysed by enoyl-[acyl-carrier protein] reductase I: K6I41_16285.
Step 6: Glutaryl-[acp] methyl ester => 3-Ketopimeloyl-[acp] methyl ester. Glutaryl-[acp] methyl ester + Malonyl-[acyl-carrier protein] <=> 3-Ketopimeloyl-[acp] methyl ester + CO2 + Acyl-carrier protein (R10119, EC 2.3.1.41). Catalysed by 3-oxoacyl-[acyl-carrier-protein] synthase I: K6I41_18515.
Step 7: 3-Ketopimeloyl-[acp] methyl ester => 3-Hydroxypimeloyl-[acp] methyl ester. Reaction R10120.
Step 8: 3-Hydroxypimeloyl-[acp] methyl ester => Enoylpimeloyl-[acp] methyl ester. Reaction R10121.
Step 9: Enoylpimeloyl-[acp] methyl ester => Pimeloyl-[acyl-carrier protein] methyl ester. Enoylpimeloyl-[acp] methyl ester + NADPH + H+ <=> Pimeloyl-[acyl-carrier protein] methyl ester + NADP+ (R10122, EC 1.3.1.10). Catalysed by enoyl-[acyl-carrier protein] reductase I: K6I41_16285.
Step 10: Pimeloyl-[acyl-carrier protein] methyl ester => Pimeloyl-[acyl-carrier protein]. Reaction R09725.

Reaction sequence 2 (genes listed for only part of it)
Step 1: IMP => N6-(1,2-Dicarboxyethyl)-AMP. Reaction R01135.
Step 2: N6-(1,2-Dicarboxyethyl)-AMP => AMP. N6-(1,2-Dicarboxyethyl)-AMP <=> Fumarate + AMP (R01083, EC 4.3.2.2). Catalysed by adenylosuccinate lyase: purB (K6I41_05115).
Step 3: AMP => ADP. Reaction R00127 or R00333.
Step 4: ADP => ATP. ATP + NDP <=> ADP + Nucleoside triphosphate (R00331, EC 2.7.4.6). Catalysed by nucleoside-diphosphate kinase: ndk (K6I41_16460).

Reaction sequence 3
Step 1: L-Glutamate => gamma-L-Glutamyl-L-cysteine. ATP + L-Glutamate + L-Cysteine <=> ADP + Orthophosphate + gamma-L-Glutamyl-L-cysteine (R00894, EC 6.3.2.2). Catalysed by glutamate---cysteine ligase: gshA (K6I41_00570).
Step 2: gamma-L-Glutamyl-L-cysteine => Glutathione. ATP + gamma-L-Glutamyl-L-cysteine + Glycine <=> ADP + Orthophosphate + Glutathione (R00497, EC 6.3.2.3). Catalysed by glutathione synthase: gshB (K6I41_00715).

Reaction sequence 4 (genes listed for only part of it)
Step 1: L-Glutamate => L-Glutamyl-tRNA(Glu). tRNA(Glu) + L-Glutamate + ATP <=> L-Glutamyl-tRNA(Glu) + Diphosphate + AMP (R05578, EC 6.1.1.17). Catalysed by glutamyl-tRNA synthetase: gltX (K6I41_01460).
Step 2: L-Glutamyl-tRNA(Glu) => (S)-4-Amino-5-oxopentanoate. L-Glutamyl-tRNA(Glu) + NADPH + H+ <=> (S)-4-Amino-5-oxopentanoate + tRNA(Glu) + NADP+ (R04109, EC 1.2.1.70). Catalysed by glutamyl-tRNA reductase: hemA (K6I41_15010).
Step 3: (S)-4-Amino-5-oxopentanoate => 5-Aminolevulinate. Reaction R02272.
Step 4: 5-Aminolevulinate => Porphobilinogen. 2 5-Aminolevulinate <=> Porphobilinogen + 2 H2O (R00036, EC 4.2.1.24). Catalysed by porphobilinogen synthase: hemB (K6I41_14670).
Step 5: Porphobilinogen => Hydroxymethylbilane. 4 Porphobilinogen + H2O <=> Hydroxymethylbilane + 4 Ammonia (R00084, EC 2.5.1.61). Catalysed by hydroxymethylbilane synthase: hemC (K6I41_17660).
Step 6: Hydroxymethylbilane => Uroporphyrinogen III. Reaction R03165.
Step 7: Uroporphyrinogen III => Coproporphyrinogen III. Uroporphyrinogen III <=> Coproporphyrinogen III + 4 CO2 (R03197, EC 4.1.1.37). Catalysed by uroporphyrinogen decarboxylase: hemE (K6I41_05360).
Step 8: Coproporphyrinogen III => Protoporphyrinogen IX. Coproporphyrinogen III + Oxygen <=> Protoporphyrinogen IX + 2 CO2 + 2 H2O (R03220, EC 1.3.3.3). Catalysed by coproporphyrinogen III oxidase: hemF (K6I41_01980).
Step 9: Protoporphyrinogen IX => Protoporphyrin. Reaction R03222 or R09489 or R12605.
Step 10: Protoporphyrin => Heme. Reaction R00310.

Reaction sequence 5 (genes listed for only part of it)
Step 1: L-Glutamyl-tRNA(Glu) => (S)-4-Amino-5-oxopentanoate. Reaction R04109 (hemA), as in step 2 of reaction sequence 4.
Step 2: (S)-4-Amino-5-oxopentanoate => 5-Aminolevulinate. Reaction R02272.
Step 3: 5-Aminolevulinate => Porphobilinogen. Reaction R00036 (hemB), as in step 4 of reaction sequence 4.
Step 4: Porphobilinogen => Hydroxymethylbilane. Reaction R00084 (hemC), as in step 5 of reaction sequence 4.
Step 5: Hydroxymethylbilane => Uroporphyrinogen III. Reaction R03165.
Step 6: Uroporphyrinogen III => Precorrin 2. 2 S-Adenosyl-L-methionine + Uroporphyrinogen III <=> 2 S-Adenosyl-L-homocysteine + Precorrin 2 (R03194, EC 2.1.1.107). Catalysed by uroporphyrin-III C-methyltransferase / precorrin-2 dehydrogenase / sirohydrochlorin ferrochelatase: cysG (K6I41_03780).
Step 7: Precorrin 2 => Sirohydrochlorin. Precorrin 2 + NAD+ <=> Sirohydrochlorin + NADH + H+ (R03947, EC 1.3.1.76). Catalysed by uroporphyrin-III C-methyltransferase / precorrin-2 dehydrogenase / sirohydrochlorin ferrochelatase: cysG.
Step 8: Sirohydrochlorin => Siroheme. Siroheme + 2 H+ <=> Fe2+ + Sirohydrochlorin (R02864, EC 4.99.1.4). Catalysed by uroporphyrin-III C-methyltransferase / precorrin-2 dehydrogenase / sirohydrochlorin ferrochelatase: cysG.

Reaction sequence 6 (genes listed for only part of it)
Step 1: D-Erythrose 4-phosphate <=> 4-Phospho-D-erythronate. Reaction R01825.
Step 2: 4-Phospho-D-erythronate <=> 2-Oxo-3-hydroxy-4-phosphobutanoate. Reaction R04210.
Step 3: 2-Oxo-3-hydroxy-4-phosphobutanoate <=> O-Phospho-4-hydroxy-L-threonine. O-Phospho-4-hydroxy-L-threonine + 2-Oxoglutarate <=> 2-Oxo-3-hydroxy-4-phosphobutanoate + L-Glutamate (R05085, EC 2.6.1.52). Catalysed by phosphoserine aminotransferase: serC (K6I41_04395).
Step 4: O-Phospho-4-hydroxy-L-threonine => 2-Amino-3-oxo-4-phosphonooxybutyrate. O-Phospho-4-hydroxy-L-threonine + NAD+ <=> 2-Amino-3-oxo-4-phosphonooxybutyrate + NADH + H+ (R05681, EC 1.1.1.262). Catalysed by 4-hydroxythreonine-4-phosphate dehydrogenase: pdxA (K6I41_02580).
Step 5: 2-Amino-3-oxo-4-phosphonooxybutyrate => 3-Amino-2-oxopropyl phosphate. 2-Amino-3-oxo-4-phosphonooxybutyrate <=> 3-Amino-2-oxopropyl phosphate + CO2 (R07406, EC 1.1.1.262). Catalysed by 4-hydroxythreonine-4-phosphate dehydrogenase: pdxA.
Step 6: 3-Amino-2-oxopropyl phosphate => Pyridoxine phosphate. Reaction R05838.
Step 7: Pyridoxine phosphate => Pyridoxal phosphate. Pyridoxine phosphate + Oxygen <=> Hydrogen peroxide + Pyridoxal phosphate (R00278, EC 1.4.3.5). Catalysed by pyridoxamine 5'-phosphate oxidase: pdxH (K6I41_00805).

Reaction sequence 7 (genes listed for only part of it)
Step 1: UMP <=> UDP. ATP + UMP <=> ADP + UDP (R00158, EC 2.7.4.22). Catalysed by uridylate kinase: pyrH (K6I41_07420).
Step 2: UDP <=> UTP. ATP + UDP <=> ADP + UTP (R00156, EC 2.7.4.6). Catalysed by nucleoside-diphosphate kinase: ndk.
Step 3: UTP => CTP. Reaction R00571 or R00573.
Step 4: CTP <=> CDP. ATP + CDP <=> ADP + CTP (R00570, EC 2.7.4.6). Catalysed by nucleoside-diphosphate kinase: ndk.

Reaction sequence 8 (genes listed for only part of it)
Step 1: Pimeloyl-[acyl-carrier protein] => 8-Amino-7-oxononanoate. Reaction R10124.
Step 2: New starting compound: Pimeloyl-CoA => 8-Amino-7-oxononanoate. Reaction R03210.
Step 3: 8-Amino-7-oxononanoate => 7,8-Diaminononanoate. S-Adenosyl-L-methionine + 8-Amino-7-oxononanoate <=> S-Adenosyl-4-methylthio-2-oxobutanoate + 7,8-Diaminononanoate (R03231, EC 2.6.1.62). Catalysed by adenosylmethionine---8-amino-7-oxononanoate aminotransferase: bioA (K6I41_15165).
Step 4: 7,8-Diaminononanoate => Dethiobiotin. ATP + 7,8-Diaminononanoate + CO2 <=> ADP + Orthophosphate + Dethiobiotin (R03182, EC 6.3.3.3). Catalysed by dethiobiotin synthetase: bioD (K6I41_15150).
Step 5: Dethiobiotin => Biotin. Dethiobiotin + Sulfur donor + 2 S-Adenosyl-L-methionine + 2 e- + 2 H+ <=> Biotin + 2 L-Methionine + 2 5'-Deoxyadenosine (R01078, EC 2.8.1.6). Catalysed by biotin synthase: bioB (K6I41_10565).

Further reactions
GTP => 2,5-Diamino-6-(5-phospho-D-ribosylamino)pyrimidin-4(3H)-one. GTP + 4 H2O <=> Formate + 2,5-Diamino-6-(5-phospho-D-ribosylamino)pyrimidin-4(3H)-one + 2 Orthophosphate (R00425, EC 3.5.4.25). Catalysed by GTP cyclohydrolase II: ribA (K6I41_01985).
2,5-Diamino-6-(5-phospho-D-ribosylamino)pyrimidin-4(3H)-one => 5-Amino-6-(5'-phosphoribosylamino)uracil. 2,5-Diamino-6-(5-phospho-D-ribosylamino)pyrimidin-4(3H)-one + H2O <=> 5-Amino-6-(5'-phosphoribosylamino)uracil + Ammonia (R03459, EC 3.5.4.26). Catalysed by diaminohydroxyphosphoribosylaminopyrimidine deaminase / 5-amino-6-(5-phosphoribosylamino)uracil reductase: ribD (K6I41_17855).
5-Amino-6-(5'-phosphoribosylamino)uracil => 5-Amino-6-(5'-phospho-D-ribitylamino)uracil. 5-Amino-6-(5'-phospho-D-ribitylamino)uracil + NADP+ <=> 5-Amino-6-(5'-phosphoribosylamino)uracil + NADPH + H+ (R03458, EC 1.1.1.193). Catalysed by diaminohydroxyphosphoribosylaminopyrimidine deaminase / 5-amino-6-(5-phosphoribosylamino)uracil reductase: ribD.
5-Amino-6-(1-D-ribitylamino)uracil + L-3,4-Dihydroxybutan-2-one 4-phosphate => 6,7-Dimethyl-8-(D-ribityl)lumazine. 5-Amino-6-(1-D-ribitylamino)uracil + L-3,4-Dihydroxybutan-2-one 4-phosphate <=> 6,7-Dimethyl-8-(D-ribityl)lumazine + 2 H2O + Orthophosphate (R04457, EC 2.5.1.78). Catalysed by 6,7-dimethyl-8-ribityllumazine synthase: ribE (K6I41_00455).
Thiamin monophosphate => Thiamin diphosphate. ATP + Thiamin monophosphate <=> ADP + Thiamin diphosphate (R00617, EC 2.7.4.16). Catalysed by thiamine-monophosphate kinase: thiL (K6I41_00445).
2-Polyprenyl-6-hydroxyphenol => 2-Polyprenyl-6-methoxyphenol. 2-Polyprenyl-6-hydroxyphenol + S-Adenosyl-L-methionine <=> 2-Polyprenyl-6-methoxyphenol + S-Adenosyl-L-homocysteine (R08769, EC 2.1.1.222). Catalysed by 2-polyprenyl-6-hydroxyphenyl methylase / 3-demethylubiquinone-9 3-methyltransferase: ubiG (K6I41_18745).
2-Polyprenyl-6-methoxyphenol => 2-Methoxy-6-all-trans-polyprenyl-1,4-benzoquinol. 2-Polyprenyl-6-methoxyphenol + Oxygen <=> 2-Methoxy-6-all-trans-polyprenyl-1,4-benzoquinol + H2O (R12658, EC 1.14.13.-). Catalysed by 2-octaprenyl-6-methoxyphenol hydroxylase: ubiH (K6I41_13570).
3-Demethylubiquinol => Ubiquinol. S-Adenosyl-L-methionine + 3-Demethylubiquinol <=> S-Adenosyl-L-homocysteine + Ubiquinol (R12657, EC 2.1.1.64). Catalysed by 2-polyprenyl-6-hydroxyphenyl methylase / 3-demethylubiquinone-9 3-methyltransferase: ubiG.
Adenosyl cobinamide => Adenosyl cobinamide phosphate. Adenosyl cobinamide + ATP <=> Adenosyl cobinamide phosphate + ADP (R05221, EC 2.7.1.156). Catalysed by adenosylcobinamide kinase / adenosylcobinamide-phosphate guanylyltransferase: cobU (K6I41_09975).
Adenosyl cobinamide => Adenosyl cobinamide phosphate. Adenosyl cobinamide + GTP <=> Adenosyl cobinamide phosphate + GDP (R06558, EC 2.7.1.156). Catalysed by adenosylcobinamide kinase / adenosylcobinamide-phosphate guanylyltransferase: cobU.
Adenosyl cobinamide phosphate => Adenosine-GDP-cobinamide. Adenosyl cobinamide phosphate + GTP <=> Adenosine-GDP-cobinamide + Diphosphate (R05222, EC 2.7.7.62). Catalysed by adenosylcobinamide kinase / adenosylcobinamide-phosphate guanylyltransferase: cobU.
N1-(5-Phospho-alpha-D-ribosyl)-5,6-dimethylbenzimidazole => alpha-Ribazole. N1-(5-Phospho-alpha-D-ribosyl)-5,6-dimethylbenzimidazole + H2O <=> alpha-Ribazole + Orthophosphate (R04594, EC 3.1.3.73). Catalysed by alpha-ribazole phosphatase: K6I41_09965.
7,8-Dihydroneopterin => 6-(Hydroxymethyl)-7,8-dihydropterin. 7,8-Dihydroneopterin <=> Glycolaldehyde + 6-(Hydroxymethyl)-7,8-dihydropterin (R03504, EC 4.1.2.25). Catalysed by 7,8-dihydroneopterin aldolase/epimerase/oxygenase: folB (K6I41_06555).
6-(Hydroxymethyl)-7,8-dihydropterin => Dihydropteroate. 6-(Hydroxymethyl)-7,8-dihydropterin + 4-Aminobenzoate <=> Dihydropteroate + H2O (R03066, EC 2.5.1.15). Catalysed by dihydropteroate synthase: folP (K6I41_04035).
6-Hydroxymethyl-7,8-dihydropterin diphosphate => Dihydropteroate. 6-Hydroxymethyl-7,8-dihydropterin diphosphate + 4-Aminobenzoate <=> Diphosphate + Dihydropteroate (R03067, EC 2.5.1.15). Catalysed by dihydropteroate synthase: folP.
D-Glucose 1-phosphate => UDP-glucose. UTP + D-Glucose 1-phosphate <=> Diphosphate + UDP-glucose (R00289, EC 2.7.7.9). Catalysed by UTP--glucose-1-phosphate uridylyltransferase: galU (K6I41_18610).
3-Methyl-2-oxobutanoic acid => 2-Dehydropantoate. 5,10-Methylenetetrahydrofolate + 3-Methyl-2-oxobutanoic acid + H2O <=> Tetrahydrofolate + 2-Dehydropantoate (R01226, EC 2.1.2.11). Catalysed by 3-methyl-2-oxobutanoate hydroxymethyltransferase: panB (K6I41_16055).
Pantetheine 4'-phosphate => Dephospho-CoA. ATP + Pantetheine 4'-phosphate <=> Diphosphate + Dephospho-CoA (R03035, EC 2.7.7.3). Catalysed by pantetheine-phosphate adenylyltransferase: coaD (K6I41_14970).
L-Glutamine => Carbamoyl phosphate. 2 ATP + L-Glutamine + HCO3- + H2O <=> 2 ADP + Orthophosphate + L-Glutamate + Carbamoyl phosphate (R00575, EC 6.3.5.5). Catalysed by carbamoyl-phosphate synthase large subunit: carB (K6I41_03995); carbamoyl-phosphate synthase small subunit: carA (K6I41_04000).
Carbamoyl phosphate => N-Carbamoyl-L-aspartate. Carbamoyl phosphate + L-Aspartate <=> Orthophosphate + N-Carbamoyl-L-aspartate (R01397, EC 2.1.3.2). Catalysed by aspartate carbamoyltransferase catalytic subunit: K6I41_12990.
N-Carbamoyl-L-aspartate => (S)-Dihydroorotate. (S)-Dihydroorotate + H2O <=> N-Carbamoyl-L-aspartate (R01993, EC 3.5.2.3). Catalysed by dihydroorotase: K6I41_12985.
Orotate + 5-Phospho-alpha-D-ribose 1-diphosphate => Orotidine 5'-phosphate. Orotidine 5'-phosphate + Diphosphate <=> Orotate + 5-Phospho-alpha-D-ribose 1-diphosphate (R01870, EC 2.4.2.10). Catalysed by orotate phosphoribosyltransferase: pyrE (K6I41_00700).
Orotidine 5'-phosphate => UMP. Orotidine 5'-phosphate <=> UMP + CO2 (R00965, EC 4.1.1.23). Catalysed by orotidine-5'-phosphate decarboxylase: pyrF (K6I41_10230).
Iminoaspartate => Quinolinate. Quinolinate + 2 H2O + Orthophosphate <=> Iminoaspartate + Glycerone phosphate (R04292, EC 2.5.1.72). Catalysed by quinolinate synthase: nadA (K6I41_15675).
(R)-Pantoate + beta-Alanine => Pantothenate. ATP + (R)-Pantoate + beta-Alanine <=> AMP + Diphosphate + Pantothenate (R02473, EC 6.3.2.1). Catalysed by pantoate--beta-alanine ligase: panC (K6I41_16050).
GTP => (8S)-3',8-Cyclo-7,8-dihydroguanosine 5'-triphosphate. GTP + S-Adenosyl-L-methionine + Reduced acceptor <=> (8S)-3',8-Cyclo-7,8-dihydroguanosine 5'-triphosphate + 5'-Deoxyadenosine + L-Methionine + Acceptor (R09394, EC 4.1.99.22). Catalysed by GTP 3',8-cyclase: moaA (K6I41_07280).
8-Amino-7-(carboxyamino)nonanoate => Dethiobiotin. 8-Amino-7-(carboxyamino)nonanoate + ATP <=> Dethiobiotin + ADP + Orthophosphate (R12934, EC 6.3.3.3). Catalysed by dethiobiotin synthetase: bioD.
5,10-Methylenetetrahydrofolate <=> 5,10-Methenyltetrahydrofolate. 5,10-Methylenetetrahydrofolate + NADP+ <=> 5,10-Methenyltetrahydrofolate + NADPH (R01220, EC 1.5.1.5). Catalysed by methylenetetrahydrofolate dehydrogenase (NADP+) / methenyltetrahydrofolate cyclohydrolase: folD (K6I41_04065).
5,10-Methenyltetrahydrofolate <=> 10-Formyltetrahydrofolate. 5,10-Methenyltetrahydrofolate + H2O <=> 10-Formyltetrahydrofolate + H+ (R01655, EC 3.5.4.9). Catalysed by methylenetetrahydrofolate dehydrogenase (NADP+) / methenyltetrahydrofolate cyclohydrolase: folD.
4-Amino-4-deoxychorismate => 4-Aminobenzoate. 4-Amino-4-deoxychorismate <=> 4-Aminobenzoate + Pyruvate (R05553, EC 4.1.3.38). Catalysed by 4-amino-4-deoxychorismate lyase: pabC (K6I41_04665).
Heme => Heme O. Heme + H2O + trans,trans-Farnesyl diphosphate <=> Heme O + Diphosphate (R07411, EC 2.5.1.141). Catalysed by heme o synthase: cyoE (K6I41_06420).
Enzyme N6-(dihydrolipoyl)lysine <=> Enzyme N6-(lipoyl)lysine. Enzyme N6-(dihydrolipoyl)lysine + NAD+ <=> Enzyme N6-(lipoyl)lysine + NADH + H+ (R07618, EC 1.8.1.4). Catalysed by dihydrolipoyl dehydrogenase: K6I41_02670.
L-Methionine => S-Adenosyl-L-methionine. Orthophosphate + Diphosphate + S-Adenosyl-L-methionine <=> ATP + L-Methionine + H2O (R00177, EC 2.5.1.6). Catalysed by S-adenosylmethionine synthetase: metK (K6I41_10515).
Nicotinamide => Nicotinate. Nicotinamide + H2O <=> Nicotinate + Ammonia (R01268, EC 3.5.1.19). Catalysed by nicotinamidase/pyrazinamidase: pncA (K6I41_00305).
Nicotinate => Nicotinate D-ribonucleotide. Nicotinate D-ribonucleotide + Diphosphate + ADP + Orthophosphate <=> Nicotinate + 5-Phospho-alpha-D-ribose 1-diphosphate + ATP + H2O + H+ (R01724, EC 6.3.4.21). Catalysed by nicotinate phosphoribosyltransferase: pncB (K6I41_00490).

This pathway is Biosynthesis of cofactors - Acinetobacter sp. AS23.
KEGG pathway aasz01240
Class: Pathway map

Modules complete in this genome
Adenine ribonucleotide biosynthesis, IMP => ADP,ATP (M00049)
Glutathione biosynthesis, glutamate => glutathione (M00118)
Pimeloyl-ACP biosynthesis, BioC-BioH pathway, malonyl-ACP => pimeloyl-ACP (M00572)
